Path2Models BMID000000141831: Steroid degradation
Organism: Saccharophagus degradans (strain 2-40 / ATCC 43961 / DSM 17024)
6 reactions and 1 gene.
The model assigns no subsystems; reactions are grouped by the KEGG pathway of their KEGG reaction, so a group may be only a fragment of its pathway. Arrows are two-way because the pipeline did not curate directions.

- H2O + 3-Hydroxy-5,9,17-trioxo-4,5:9,10-disecoandrosta-1(10),2-dien-4-oate <=> H(+) + 2-Hydroxy-cis-hex-2,4-dienoate + 9,17-dioxo-1,2,3,4,10,19-hexanorandrostan-5-oate in the intracellular. 4,5:9,10-diseco-3-hydroxy-5,9,17-trioxoandrosta-1(10),2-diene-4-oate hydrolase ( (2Z,4Z)-2-hydroxyhexa-2,4-dienoate-forming) (EC 3.7.1.17), no gene assigned. KEGG R09883.
- H(+) + 3-Hydroxy-5,9,17-trioxo-4,5:9,10-disecoandrosta-1(10),2-dien-4-oate <=> 3,4-dihydroxy-9,10-secoandrosta-1,3,5(10)-triene-9,17-dione + dioxygen in the intracellular. 3,4-Dihydroxy-9,10-secoandrosta-1,3,5(10)-triene-9,17-dione:oxygen 4,5-oxidoreductase (decyclizing) (EC 1.13.11.25), no gene assigned. KEGG R04597.
- H(+) + H2O + 3,4-dihydroxy-9,10-secoandrosta-1,3,5(10)-triene-9,17-dione + flavin mononucleotide <=> FMNH2 + dioxygen + 3-hydroxy-9,10-secoandrosta-1,3,5(10)-triene-9,17-dione in the intracellular. 3-hydroxy-9,10-secoandrosta-1,3,5(10)-triene-9,17-dione,FMNH2:oxygen oxidoreductase (EC 1.14.14.12), no gene assigned. KEGG R09819.
- 3-hydroxy-9,10-secoandrosta-1,3,5(10)-triene-9,17-dione <=> 9alpha-hydroxyandrosta-1,4-diene-3,17-dione in the intracellular. R09885, no gene assigned. KEGG R09885.
- H2O + 9alpha-hydroxyandrosta-1,4-diene-3,17-dione + NAD(+) <=> H(+) + NADH(2-) + androsta-1,4-diene-3,17-dione + dioxygen in the intracellular. androsta-1,4-diene-3,17-dione,NADH:oxygen oxidoreductase (9alpha-hydroxylating) (EC 1.14.13.142), encoded by MetaCyc_GI2M_2934_MONOMER. KEGG R09860.
- androstenedione + an oxidized electron acceptor <=> AH2 + androsta-1,4-diene-3,17-dione in the intracellular. androstenedione:acceptor Delta1-oxidoreductase (EC 1.3.99.4), no gene assigned. KEGG R09884.